Starch and sucrose metabolism in Campylobacter upsaliensis
Subsystem of 28080.85 (emmamglass/PATHGENN), a genome-scale metabolic model of Campylobacter upsaliensis. It holds 3 reactions and 3 genes.
The model file names no subsystems; reactions are grouped by the subsystem or pathway that their identifiers have in BiGG, VMH, KEGG or MetaCyc, so a group may be only a fragment of its pathway.
The model names genes by KEGG entries, such as cux:CUP3940_1438. These are probably homologs, not this organism's own genes.

- UDPglucuronate + H+ => UDP-xylose + CO2 in the cytosol. Udp-Glucuronate Decarboxylase (EC 4.1.1.35), encoded by cux:CUP3940_1438.
- beta-D-Glucose 1-phosphate <=> beta-D-Glucose 6-phosphate in the cytosol. beta-D-Glucose 1-phosphate 1,6-phosphomutase (EC 5.4.2.6), encoded by cjd:JJD26997_1807.
- UDPglucuronate <=> UDPgalacturonate in the cytosol. UDP glucuronic epimerase (EC 5.1.3.6), encoded by deo:CAY53_10930.

Genes: cux:CUP3940_1438, cjd:JJD26997_1807, deo:CAY53_10930